Propanoate metabolism - Mycobacterium tuberculosis CCDC5079
KEGG pathway mtur00640
Organism: Mycobacterium tuberculosis CCDC5079 (Prokaryotes > Bacteria > Actinomycetota > Mycobacterium)
The steps and any description are KEGG's general ones. This genome's genes are matched to them by orthology.
Class: Metabolism > Carbohydrate metabolism

## Propanoyl-CoA metabolism, propanoyl-CoA => succinyl-CoA (module M00741, complete in this genome)
1) Propanoyl-CoA => (S)-Methylmalonyl-CoA. ATP + Propanoyl-CoA + HCO3- <=> ADP + Orthophosphate + (S)-Methylmalonyl-CoA (R01859, EC 6.4.1.3). Catalysed by acetyl-CoA/propionyl-CoA/long-chain acyl-CoA carboxylase, biotin carboxylase, biotin carboxyl carrier protein: accA3 (CFBS_3476); acetyl-CoA/propionyl-CoA carboxylase carboxyl transferase subunit: accD6 (CFBS_2380); propionyl-CoA/long-chain acyl-CoA carboxylase carboxyl transferase subunit: accD5 (CFBS_3471); acyl-CoA carboxylase epsilon subunit: CFBS_3472.
2) (S)-Methylmalonyl-CoA <=> (R)-Methylmalonyl-CoA. (R)-Methylmalonyl-CoA <=> (S)-Methylmalonyl-CoA (R02765, EC 5.1.99.1). Catalysed by methylmalonyl-CoA/ethylmalonyl-CoA epimerase: CFBS_1407.
3) (R)-Methylmalonyl-CoA <=> Succinyl-CoA (R00833, EC 5.4.99.2). Catalysed by methylmalonyl-CoA mutase: mutA (CFBS_1590), mutB (CFBS_1591).

## Further reactions
Propenoyl-CoA <=> 3-Hydroxypropionyl-CoA. 3-Hydroxypropionyl-CoA <=> Propenoyl-CoA + H2O (R03045, EC 4.2.1.17). Catalysed by enoyl-CoA hydratase: echA8 (CFBS_1132), echA12 (CFBS_1568), echA14 (CFBS_2632), echA17 (CFBS_3207); 3-hydroxyacyl-CoA dehydrogenase / enoyl-CoA hydratase / 3-hydroxybutyryl-CoA epimerase: fadB (CFBS_0903).
3-Oxopropanoate => Acetyl-CoA. 3-Oxopropanoate + CoA + NAD+ <=> Acetyl-CoA + CO2 + NADH + H+ (R00705, EC 1.2.1.18, 1.2.1.27). Catalysed by malonate-semialdehyde dehydrogenase (acetylating) / methylmalonate-semialdehyde dehydrogenase: mmsA (CFBS_0791).
3-Oxopropanoate => Acetyl-CoA. 3-Oxopropanoate + CoA + NADP+ <=> Acetyl-CoA + CO2 + NADPH + H+ (R00706, EC 1.2.1.18). Catalysed by malonate-semialdehyde dehydrogenase (acetylating) / methylmalonate-semialdehyde dehydrogenase: mmsA.
Oxaloacetate + Propanoyl-CoA <=> 2-Methylcitrate. 2-Methylcitrate + CoA <=> Propanoyl-CoA + Oxaloacetate + H2O (R00931, EC 2.3.3.5). Catalysed by 2-methylcitrate synthase: gltA1 (CFBS_1200).
2-Methylcitrate => (Z)-But-2-ene-1,2,3-tricarboxylate. 2-Methylcitrate <=> (Z)-But-2-ene-1,2,3-tricarboxylate + H2O (R04424, EC 4.2.1.79). Catalysed by 2-methylcitrate dehydratase: CFBS_1199.
(Z)-But-2-ene-1,2,3-tricarboxylate <=> (2S,3R)-3-Hydroxybutane-1,2,3-tricarboxylate. (2S,3R)-3-Hydroxybutane-1,2,3-tricarboxylate <=> (Z)-But-2-ene-1,2,3-tricarboxylate + H2O (R04425, EC 4.2.1.99). Catalysed by aconitate hydratase A / 2-methylisocitrate dehydratase: acn (CFBS_1572).
(2S,3R)-3-Hydroxybutane-1,2,3-tricarboxylate <=> Succinate. (2S,3R)-3-Hydroxybutane-1,2,3-tricarboxylate <=> Pyruvate + Succinate (R00409, EC 4.1.3.30). Catalysed by isocitrate/methylisocitrate lyase: icl (CFBS_0485), aceAb (CFBS_2010).
Propanoyl-CoA <=> Propionyladenylate. Propionyladenylate + CoA <=> AMP + Propanoyl-CoA (R00926, EC 6.2.1.1). Catalysed by acetyl-CoA synthetase: acs (CFBS_3886).
Propionyladenylate <=> Propanoate. ATP + Propanoate <=> Diphosphate + Propionyladenylate (R01354, EC 6.2.1.1). Catalysed by acetyl-CoA synthetase: acs.
Propanoyl phosphate <=> Propanoyl-CoA. Propanoyl-CoA + Orthophosphate <=> Propanoyl phosphate + CoA (R00921, EC 2.3.1.8). Catalysed by phosphate acetyltransferase: CFBS_0424.
Thiamin diphosphate + 2-Oxobutanoate => 2-(alpha-Hydroxypropyl)thiamine diphosphate. 2-Oxobutanoate + Thiamin diphosphate <=> 2-(alpha-Hydroxypropyl)thiamine diphosphate + CO2 (R10996, EC 1.2.4.4). Catalysed by 2-oxoisovalerate dehydrogenase E1 component subunit alpha: pdhA (CFBS_2645); 2-oxoisovalerate dehydrogenase E1 component subunit beta: pdhB (CFBS_2644).
2-(alpha-Hydroxypropyl)thiamine diphosphate + Enzyme N6-(lipoyl)lysine <=> Enzyme N6-(S-propyldihydrolipoyl)lysine + Thiamin diphosphate (R10997, EC 1.2.4.4). Catalysed by 2-oxoisovalerate dehydrogenase E1 component subunit alpha: pdhA; 2-oxoisovalerate dehydrogenase E1 component subunit beta: pdhB.
Enzyme N6-(S-propyldihydrolipoyl)lysine => Enzyme N6-(dihydrolipoyl)lysine + Propanoyl-CoA. Propanoyl-CoA + Enzyme N6-(dihydrolipoyl)lysine <=> CoA + Enzyme N6-(S-propyldihydrolipoyl)lysine (R10998, EC 2.3.1.168). Catalysed by 2-oxoisovalerate dehydrogenase E2 component (dihydrolipoyl transacylase): pdhC (CFBS_2643).
Enzyme N6-(dihydrolipoyl)lysine => Enzyme N6-(lipoyl)lysine. Enzyme N6-(dihydrolipoyl)lysine + NAD+ <=> Enzyme N6-(lipoyl)lysine + NADH + H+ (R07618, EC 1.8.1.4). Catalysed by dihydrolipoyl dehydrogenase: lpd (CFBS_0480).
Propanoate <=> Propanoyl phosphate. ATP + Propanoate <=> ADP + Propanoyl phosphate (R01353, EC 2.7.2.1). Catalysed by acetate kinase: ackA (CFBS_0425).
beta-Alanine <=> 3-Oxopropanoate. beta-Alanine + 2-Oxoglutarate <=> 3-Oxopropanoate + L-Glutamate (R00908, EC 2.6.1.19). Catalysed by 4-aminobutyrate aminotransferase / (S)-3-amino-2-methylpropionate transaminase / 5-aminovalerate transaminase: gabT (CFBS_2740).
Acetyl-CoA => Malonyl-CoA. ATP + Acetyl-CoA + HCO3- <=> ADP + Orthophosphate + Malonyl-CoA (R00742, EC 6.4.1.2). Catalysed by acetyl-CoA carboxylase biotin carboxyl carrier protein: CFBS_3408; acetyl-CoA/propionyl-CoA/long-chain acyl-CoA carboxylase, biotin carboxylase, biotin carboxyl carrier protein: accA3; acetyl-CoA/propionyl-CoA carboxylase carboxyl transferase subunit: accD6.
(S)-Methylmalonate semialdehyde => Propanoyl-CoA. (S)-Methylmalonate semialdehyde + CoA + NAD+ <=> Propanoyl-CoA + CO2 + NADH + H+ (R00935, EC 1.2.1.27). Catalysed by malonate-semialdehyde dehydrogenase (acetylating) / methylmalonate-semialdehyde dehydrogenase: mmsA.
Succinate <=> Succinyl-CoA. ATP + Succinate + CoA <=> ADP + Orthophosphate + Succinyl-CoA (R00405, EC 6.2.1.5). Catalysed by succinyl-CoA synthetase alpha subunit: sucD (CFBS_1002); succinyl-CoA synthetase beta subunit: sucC (CFBS_1001).

## Compounds on the reference map, across all species
Acetyl-CoA; Oxaloacetate; Succinate; Thiamin diphosphate; Malonyl-CoA; Succinyl-CoA; beta-Alanine; Propanoyl-CoA; 2-Oxobutanoate; Glycerone phosphate; Propanoate; (S)-Lactate; 3-Oxopropanoate; (S)-Lactaldehyde; Propanal; Acrylic acid; Methylglyoxal; Propane-1,2-diol; (S)-Methylmalonyl-CoA; Propynoate; Lactoyl-CoA; Propenoyl-CoA; 3-Hydroxypropanoate; (R)-Methylmalonyl-CoA; Methylmalonate; 2-Methylcitrate; beta-Alanyl-CoA; Propanoyl phosphate; (Z)-But-2-ene-1,2,3-tricarboxylate; (2S,3R)-3-Hydroxybutane-1,2,3-tricarboxylate; Hydroxyacetone; 3-Hydroxypropionyl-CoA; Propane-1-ol; Propionyladenylate; 2-Hydroxybutanoic acid; 3-Oxopropionyl-CoA; (S)-Methylmalonate semialdehyde; Enzyme N6-(lipoyl)lysine; Enzyme N6-(dihydrolipoyl)lysine; 2-(alpha-Hydroxypropyl)thiamine diphosphate; Enzyme N6-(S-propyldihydrolipoyl)lysine; 2-Methyl-trans-aconitate

## Modules complete in this genome
Propanoyl-CoA metabolism, propanoyl-CoA => succinyl-CoA (M00741)
Methylcitrate cycle (M00982)

## Related pathways
Glycolysis / Gluconeogenesis; Citrate cycle (TCA cycle); Glycine, serine and threonine metabolism; Cysteine and methionine metabolism; Valine, leucine and isoleucine degradation; beta-Alanine metabolism; Pyruvate metabolism; C5-Branched dibasic acid metabolism; Pantothenate and CoA biosynthesis
